# Terpenoid backbone biosynthesis - Chlamydia trachomatis RC-J/971
KEGG pathway cttj00900
Organism: Chlamydia trachomatis RC-J/971 (Prokaryotes > Bacteria > Chlamydiota > Chlamydia)
Derived from the reference map by orthology, which does not show that the pathway is active here.
Class: Metabolism > Metabolism of terpenoids and polyketides

Terpenoids, also known as isoprenoids, are a large class of natural products consisting of isoprene (C5) units. There are two biosynthetic pathways, the mevalonate pathway and the non-mevalonate pathway or the MEP/DOXP pathway, for the terpenoid building blocks: isopentenyl diphosphate (IPP) and dimethylallyl diphosphate (DMAPP). The action of prenyltransferases then generates higher-order building blocks: geranyl diphosphate (GPP), farsenyl diphosphate (FPP), and geranylgeranyl diphosphate (GGPP), which are the precursors of monoterpenoids (C10), sesquiterpenoids (C15), and diterpenoids (C20), respectively. Condensation of these building blocks gives rise to the precursors of sterols (C30) and carotenoids (C40). The MEP/DOXP pathway is absent in higher animals and fungi, but in green plants the MEP/DOXP and mevalonate pathways co-exist in separate cellular compartments. The MEP/DOXP pathway, operating in the plastids, is responsible for the formation of essential oil monoterpenes and linalyl acetate, some sesquiterpenes, diterpenes, and carotenoids and phytol. The mevalonate pathway, operating in the cytosol, gives rise to triterpenes, sterols, and most sesquiterpenes.

## C5 isoprenoid biosynthesis, non-mevalonate pathway (module M00096, partly present)
Step 1: D-Glyceraldehyde 3-phosphate + Pyruvate <=> 1-Deoxy-D-xylulose 5-phosphate. Pyruvate + D-Glyceraldehyde 3-phosphate <=> 1-Deoxy-D-xylulose 5-phosphate + CO2 (R05636, EC 2.2.1.7). Catalysed by 1-deoxy-D-xylulose-5-phosphate synthase: CTRC971_01705.
Step 2: 1-Deoxy-D-xylulose 5-phosphate => 2-C-Methyl-D-erythritol 4-phosphate. 2-C-Methyl-D-erythritol 4-phosphate + NADP+ <=> 1-Deoxy-D-xylulose 5-phosphate + NADPH + H+ (R05688, EC 1.1.1.267). Catalysed by 1-deoxy-D-xylulose-5-phosphate reductoisomerase: CTRC971_00385.
Step 3: 2-C-Methyl-D-erythritol 4-phosphate => 4-(Cytidine 5'-diphospho)-2-C-methyl-D-erythritol. 2-C-Methyl-D-erythritol 4-phosphate + CTP <=> 4-(Cytidine 5'-diphospho)-2-C-methyl-D-erythritol + Diphosphate (R05633, EC 2.7.7.60). Catalysed by 2-C-methyl-D-erythritol 4-phosphate cytidylyltransferase: ispD (CTRC971_02420).
Step 4: 4-(Cytidine 5'-diphospho)-2-C-methyl-D-erythritol => 2-Phospho-4-(cytidine 5'-diphospho)-2-C-methyl-D-erythritol. 4-(Cytidine 5'-diphospho)-2-C-methyl-D-erythritol + ATP <=> 2-Phospho-4-(cytidine 5'-diphospho)-2-C-methyl-D-erythritol + ADP (R05634, EC 2.7.1.148). Catalysed by 4-diphosphocytidyl-2-C-methyl-D-erythritol kinase: CTRC971_04270.
Step 5: 2-Phospho-4-(cytidine 5'-diphospho)-2-C-methyl-D-erythritol => 2-C-Methyl-D-erythritol 2,4-cyclodiphosphate. 2-Phospho-4-(cytidine 5'-diphospho)-2-C-methyl-D-erythritol <=> 2-C-Methyl-D-erythritol 2,4-cyclodiphosphate + CMP (R05637, EC 4.6.1.12). Catalysed by 2-C-methyl-D-erythritol 2,4-cyclodiphosphate synthase: ispF (CTRC971_02265).
Step 6: 2-C-Methyl-D-erythritol 2,4-cyclodiphosphate => 1-Hydroxy-2-methyl-2-butenyl 4-diphosphate. 2-C-Methyl-D-erythritol 2,4-cyclodiphosphate + 2 Reduced ferredoxin <=> 1-Hydroxy-2-methyl-2-butenyl 4-diphosphate + H2O + 2 Oxidized ferredoxin (R08689, EC 1.17.7.1). Catalysed by (E)-4-hydroxy-3-methylbut-2-enyl-diphosphate synthase: CTRC971_00310. Alternatively: 1-Hydroxy-2-methyl-2-butenyl 4-diphosphate + H2O + Oxidized flavodoxin <=> 2-C-Methyl-D-erythritol 2,4-cyclodiphosphate + Reduced flavodoxin (R10859, EC 1.17.7.3). Catalysed by (E)-4-hydroxy-3-methylbut-2-enyl-diphosphate synthase: CTRC971_00310.
Step 7: 1-Hydroxy-2-methyl-2-butenyl 4-diphosphate => Isopentenyl diphosphate. 1-Hydroxy-2-methyl-2-butenyl 4-diphosphate + 2 Reduced ferredoxin + 2 H+ <=> Isopentenyl diphosphate + 2 Oxidized ferredoxin + H2O (R05884, EC 1.17.7.4). Catalysed by 4-hydroxy-3-methylbut-2-en-1-yl diphosphate reductase: ispH (CTRC971_04605).
Step 8: Isopentenyl diphosphate <=> Dimethylallyl diphosphate. Reaction R01123. No gene is listed for this step.

## C10-C20 isoprenoid biosynthesis, bacteria (module M00364, partly present)
Step 1: Dimethylallyl diphosphate + Isopentenyl diphosphate => Geranyl diphosphate. Dimethylallyl diphosphate + Isopentenyl diphosphate <=> Diphosphate + Geranyl diphosphate (R01658, EC 2.5.1.1). Catalysed by geranylgeranyl diphosphate synthase, type II: CTRC971_03320.
Step 2: Geranyl diphosphate + Isopentenyl diphosphate => trans,trans-Farnesyl diphosphate. Geranyl diphosphate + Isopentenyl diphosphate <=> Diphosphate + trans,trans-Farnesyl diphosphate (R02003, EC 2.5.1.10). Catalysed by geranylgeranyl diphosphate synthase, type II: CTRC971_03320.
Step 3: trans,trans-Farnesyl diphosphate + Isopentenyl diphosphate => Geranylgeranyl diphosphate. trans,trans-Farnesyl diphosphate + Isopentenyl diphosphate <=> Diphosphate + Geranylgeranyl diphosphate (R02061, EC 2.5.1.29). Catalysed by geranylgeranyl diphosphate synthase, type II: CTRC971_03320.

## Further reactions
- trans-Anhydromevalonate 5-phosphate => Isopentenyl phosphate. trans-Anhydromevalonate 5-phosphate <=> Isopentenyl phosphate + CO2 (R12895, EC 4.1.1.126). Catalysed by flavin prenyltransferase: CTRC971_01130.
- 1-Hydroxy-2-methyl-2-butenyl 4-diphosphate => Dimethylallyl diphosphate. Dimethylallyl diphosphate + 2 Oxidized ferredoxin + H2O <=> 1-Hydroxy-2-methyl-2-butenyl 4-diphosphate + 2 Reduced ferredoxin + 2 H+ (R08210, EC 1.17.7.4). Catalysed by 4-hydroxy-3-methylbut-2-en-1-yl diphosphate reductase: ispH.
- trans,trans-Farnesyl diphosphate => di-trans,poly-cis-Undecaprenyl diphosphate. trans,trans-Farnesyl diphosphate + 8 Isopentenyl diphosphate <=> di-trans,poly-cis-Undecaprenyl diphosphate + 8 Diphosphate (R06447, EC 2.5.1.31). Catalysed by undecaprenyl diphosphate synthase: CTRC971_02355.
